One subsystem of Path2Models BMID000000142696, a genome-scale metabolic model of Candidatus Carsonella ruddii CS isolate Thao2000: 4 reactions and 3 genes.
The model assigns no subsystems; reactions are grouped by the KEGG pathway of their KEGG reaction, so a group may be only a fragment of its pathway. Arrows are two-way because the pipeline did not curate directions.

1. Selenomethionine:tRNAMet ligase (AMP-forming), EC 6.1.1.10
   diphosphate(3-) + AMP + Sem-tRNA(Met) <-> L-selenomethionine + ATP + tRNA(Met)  (intracellular)
   Genes: A33Y_0132
   KEGG R04773

2. 5-methyltetrahydropteroyltri-L-glutamate:L-selenohomocysteine Se-methyltransferase, EC 2.1.1.13, 2.1.1.14
   5 H(+) + L-selenomethionine + tetrahydropteroyltri-L-glutamate(4-) <-> 5 H(+) + selenohomocysteine + 5-methyltetrahydropteroyltri-L-glutamate(4-)  (intracellular)
   Genes: A33Y_024
   KEGG R09365

3. L-selenocysteine selenide-lyase (L-alanine-forming), EC 4.4.1.16
   H(+) + L-alanine zwitterion + an oxidized electron acceptor + hydrogen selenide <-> AH2 + L-selenocysteine zwitterion  (intracellular)
   Genes: A33Y_038
   KEGG R03599

4. Se-methyl-L-selenocysteine methaneselenol-lyase (deaminating; pyruvate-forming), EC 4.4.1.16
   H2O + Se-methyl-L-selenocysteine zwitterion <-> NH4(+) + pyruvate + methylselenol  (intracellular)
   Genes: A33Y_038
   KEGG R09366

Genes: A33Y_0132, A33Y_038, A33Y_024

Subsystem: Selenocompound metabolism